AGORA2 Mycobacterium abscessus 4S 0116 R: Glutamate metabolism
Organism: Mycobacterium abscessus 4S 0116 R
10 reactions and 17 genes.
Reactions are grouped by the subsystem they have in other AGORA2 strains.

1. glutamate racemase (GLUR), EC 5.1.1.3
   D-Glutamate <=> L-glutamate  (cytoplasm)
   Genes: 1001725.3.1542.peg

2. Glutamine Synthetase (GLNS), EC 6.3.1.2
   ATP + L-glutamate + Ammonium => ADP + L-glutamine + proton + hydrogenphosphate  (cytoplasm)
   Genes: 1001725.3.1884_18.peg or 1001725.3.1897_18.peg

3. L-Glutamate:NADP+ oxidoreductase (transaminating) (GLUOX), EC 1.4.1.13
   2 L-glutamate + Nicotinamide adenine dinucleotide phosphate <=> 2-Oxoglutarate + L-glutamine + proton + Nicotinamide adenine dinucleotide phosphate - reduced  (cytoplasm)
   Genes: HJ96_RS22380 and (HJ96_RS12330 or HJ96_RS22375)

4. 4-aminobutyrate transaminase (ABTA), EC 2.6.1.19
   4-Aminobutanoate + 2-Oxoglutarate => L-glutamate + Succinic semialdehyde  (cytoplasm)
   Genes: HJ96_RS03520 or HJ96_RS18450

5. Glutamate Decarboxylase (GLUDC), EC 4.1.1.15
   L-glutamate + proton => 4-Aminobutanoate + Carbon dioxide  (cytoplasm)
   Genes: HJ96_RS06005

6. glutamate dehydrogenase (NAD) (GLUDxi), EC 1.4.1.4
   L-glutamate + Water + Nicotinamide adenine dinucleotide => 2-Oxoglutarate + proton + Nicotinamide adenine dinucleotide - reduced + Ammonium  (cytoplasm)
   Genes: 1001725.3.1622_7.peg or 1001725.3.4178_7.peg or 1001725.3.931_7.peg

7. glutamate dehydrogenase (NADP) (GLUDy), EC 1.4.1.4
   L-glutamate + Water + Nicotinamide adenine dinucleotide phosphate <=> 2-Oxoglutarate + proton + Nicotinamide adenine dinucleotide phosphate - reduced + Ammonium  (cytoplasm)
   Genes: 1001725.3.3578_8.peg

8. glutamate synthase (NADH2) (GLUSx), EC 1.4.1.13
   2-Oxoglutarate + L-glutamine + proton + Nicotinamide adenine dinucleotide - reduced => 2 L-glutamate + Nicotinamide adenine dinucleotide  (cytoplasm)
   Genes: 1001725.3.120_2.peg or 1001725.3.121_1.peg or 1001725.3.2198_1.peg

9. 1-pyrroline-5-carboxylate dehydrogenase (P5CD), EC 1.5.1.12
   1-Pyrroline-5-carboxylate + 2 Water + Nicotinamide adenine dinucleotide => L-glutamate + proton + Nicotinamide adenine dinucleotide - reduced  (cytoplasm)
   Genes: HJ96_RS16190

10. 1-pyrroline-5-carboxylate dehydrogenase (PUTA3), EC 1.5.1.12
   L-Glutamate 5-semialdehyde + Water + Nicotinamide adenine dinucleotide => L-glutamate + 2 proton + Nicotinamide adenine dinucleotide - reduced  (cytoplasm)
   Genes: HJ96_RS16190